Cardiolipin Biosynthesis CL(a-13:0/i-17:0/23:0/23:0) (PW469327)

Organism: Homo sapiens
Category: Metabolic

Summary:
Cardiolipin (CL) is an important component of the inner mitochondrial membrane where it constitutes about 20% of the total lipid composition. It is essential for the optimal function of numerous enzymes that are involved in mitochondrial energy metabolism (Wikipedia). Cardiolipin biosynthesis occurs mainly in the mitochondria, but there also exists an alternative synthesis route for CDP-diacylglycerol that takes place in the endoplasmic reticulum. This second route may supplement this pathway. All membrane-localized enzymes are coloured dark green in the image. First, dihydroxyacetone phosphate (or glycerone phosphate) from glycolysis is used by the cytosolic enzyme glycerol-3-phosphate dehydrogenase [NAD(+)] to synthesize sn-glycerol 3-phosphate. Second, the mitochondrial outer membrane enzyme glycerol-3-phosphate acyltransferase esterifies an acyl-group to the sn-1 position of sn-glycerol 3-phosphate to form 1-acyl-sn-glycerol 3-phosphate (lysophosphatidic acid or LPA). Third, the enzyme 1-acyl-sn-glycerol-3-phosphate acyltransferase converts LPA into phosphatidic acid (PA or 1,2-diacyl-sn-glycerol 3-phosphate) by esterifying an acyl-group to the sn-2 position of the glycerol backbone. PA is then transferred to the inner mitochondrial membrane to continue cardiolipin synthesis. Fourth, magnesium-dependent phosphatidate cytidylyltransferase catalyzes the conversion of PA into CDP-diacylglycerol. Fifth, CDP-diacylglycerol--glycerol-3-phosphate 3-phosphatidyltransferase synthesizes phosphatidylglycerophosphate (PGP). Sixth, phosphatidylglycerophosphatase and protein-tyrosine phosphatase dephosphorylates PGP to form phosphatidylglycerol (PG). Last, cardiolipin synthase catalyzes the synthesis of cardiolipin by transferring a phosphatidyl group from a second CDP-diacylglycerol to PG. It requires a divalent metal cation cofactor.

Proteins:
Glycerol-3-phosphate dehydrogenase [NAD(+)], cytoplasmic (GPD1, P21695); 1-Acyl-sn-glycerol-3-phosphate acyltransferase epsilon (AGPAT5, Q9NUQ2); Phosphatidate cytidylyltransferase 2 (CDS2, O95674); CDP-diacylglycerol--glycerol-3-phosphate 3-phosphatidyltransferase, mitochondrial (PGS1, Q32NB8); Phosphatidylglycerophosphatase and protein-tyrosine phosphatase 1 (PTPMT1, Q8WUK0); Cardiolipin synthase (CRLS1, Q9UJA2); Glycerol-3-phosphate acyltransferase

Genes in the diagram:
GPAM

Metabolites:
Anteisotridecanoyl-CoA; CDP-DG(a-13:0/i-17:0); Coenzyme A; Cytidine monophosphate; Cytidine triphosphate; Dihydroxyacetone phosphate; Glycerol 3-phosphate; Hydrogen Ion; Isoheptadecanoyl-CoA; LysoPA(a-13:0/0:0); NAD; NADH; PA(a-13:0/i-17:0); PG(16:0/16:0); PGP(a-13:0/i-17:0); Phosphate; Pyrophosphate; Water

Reactions among these elements:
1. Dihydroxyacetone phosphate + NADH => Glycerol 3-phosphate + NAD; catalysed by Glycerol-3-phosphate dehydrogenase [NAD(+)], cytoplasmic (GPD1)
2. Anteisotridecanoyl-CoA + Glycerol 3-phosphate => Coenzyme A + LysoPA(a-13:0/0:0); catalysed by Glycerol-3-phosphate acyltransferase (GPAM)
3. LysoPA(a-13:0/0:0) + Isoheptadecanoyl-CoA => PA(a-13:0/i-17:0) + Coenzyme A; catalysed by 1-Acyl-sn-glycerol-3-phosphate acyltransferase epsilon (AGPAT5)
4. Cytidine triphosphate + PA(a-13:0/i-17:0) => Pyrophosphate + CDP-DG(a-13:0/i-17:0); catalysed by Phosphatidate cytidylyltransferase 2 (CDS2)
5. CDP-DG(a-13:0/i-17:0) + Glycerol 3-phosphate => PGP(a-13:0/i-17:0) + Cytidine monophosphate; catalysed by CDP-diacylglycerol--glycerol-3-phosphate 3-phosphatidyltransferase, mitochondrial (PGS1)

References:
PMID 16678169, PMID 21173190, PMID 22409430, PMID 18238778